Glycolysis / Gluconeogenesis in Helcococcus kunzii
Subsystem of 40091.23 (emmamglass/PATHGENN), a genome-scale metabolic model of Helcococcus kunzii. It holds 28 reactions and 41 genes.
The model file names no subsystems; reactions are grouped by the subsystem or pathway that their identifiers have in BiGG, VMH, KEGG or MetaCyc, so a group may be only a fragment of its pathway.
The model names genes by KEGG entries, such as apr:Apre_1065. These are probably homologs, not this organism's own genes.

1. (S)-Lactate:NAD+ oxidoreductase (rxn34240_c), EC 1.1.1.27
   L-Lactate + NAD <-> NADH + Pyruvate + H+  (cytosol)
   Genes: apr:Apre_1065

2. pyruvate dehydrogenase E1 component alpha subunit (rxn31361_c), EC 1.2.4.1, 2.2.1.6, 4.1.1.1
   TPP + Pyruvate + H+ -> 2-Hydroxyethyl-ThPP + CO2  (cytosol)
   Genes: got:AXE85_07645 or got:AXE85_07650

3. 2-(alpha-Hydroxyethyl)thiamine diphosphate:lipoamide (rxn34254_c), EC 1.2.4.1
   Lipoamide + 2-Hydroxyethyl-ThPP <-> TPP + S-Acetyldihydrolipoamide  (cytosol)
   Genes: got:AXE85_07645 or got:AXE85_07650

4. DIHYDLIPACETRANS-RXN (rxn38077_c), EC 2.3.1.12
   Acetyl-CoA + Dihydrolipoamide <-> CoA + S-Acetyldihydrolipoamide  (cytosol)
   Genes: vmo:VMUT_1161 or mbj:KQ51_01073 or gha:NCTC10459_01425

5. ATP:pyruvate 2-O-phosphotransferase (rxn35242_c), EC 2.7.1.40
   ADP + Phosphoenolpyruvate + H+ <-> ATP + Pyruvate  (cytosol)
   Genes: shv:AAT16_11035 or cazo:G3A45_05955

6. Aldose 1-epimerase (rxn34185_c), EC 5.1.3.3
   D-Glucose <-> beta-D-Glucose  (cytosol)
   Genes: cpr:CPR_1344

7. Glucokinase (rxn33404_c), EC 2.7.1.1, 2.7.1.2
   ATP + beta-D-Glucose <-> ADP + H+ + beta-D-Glucose 6-phosphate  (cytosol)
   Genes: myl:C3E77_01360 or palb:EJC50_03035 or hsd:SD1D_1250 or pbh:AAW51_3022 or cdy:F3K33_24150 or masy:DPH57_25640 or lcr:LCRIS_00900 or cbe:Cbei_4565

8. Salicin 6-phosphate glucohydrolase (rxn03482_c), EC 3.2.1.86
   Salicin-6P + H2O <-> Saligenin + beta-D-Glucose 6-phosphate  (cytosol)
   Genes: avs:AWM76_10250 or csh:Closa_0474 or leo:AMK43_01720

9. Arbutin 6-phosphate glucohydrolase (rxn03481_c), EC 3.2.1.86
   Arbutin-6P + H2O <-> Quinol + beta-D-Glucose 6-phosphate  (cytosol)
   Genes: avs:AWM76_10250 or csh:Closa_0474 or leo:AMK43_01720

10. Glucose-6-Phosphate Isomerase (rxn34220_c), EC 5.1.3.15, 5.3.1.9
   D-glucose-6-phosphate <-> beta-D-Glucose 6-phosphate  (cytosol)
   Genes: smus:C7J88_10090 or fsa:C5Q98_05625

11. Glucose-6-Phosphate Isomerase (rxn33486_c), EC 5.3.1.9
   beta-D-Glucose 6-phosphate <-> D-fructose-6-phosphate  (cytosol)
   Genes: smus:C7J88_10090

12. ALCOHOL-DEHYDROG-RXN (rxn38034_c), EC 1.1.1.1, 1.1.1.71
   Ethanol + NAD <-> NADH + H+ + Acetaldehyde  (cytosol)
   Genes: cml:BN424_2072 or eio:H9L01_00990

13. Aldehyde Dehydrogenase, Putative (Aldh) (rxn31362_c), EC 1.2.1.3, 1.2.1.5
   H2O + NAD + Acetaldehyde <-> NADH + Acetate + 2 H+  (cytosol)
   Genes: dho:Dia5BBH33_02840

14. Phosphoglucomutase (rxn33867_c), EC 5.4.2.2, 5.4.2.5
   Glucose-1-phosphate <-> D-glucose-6-phosphate  (cytosol)
   Genes: sll:SLITO_v1c08020

15. Enzyme N6-(Dihydrolipoyl)Lysine:Nad+ Oxidoreductase; Dihydrolipoyl Dehydrogenase (rxn31329_c), EC 1.8.1.4
   Dihydrolipoamide-E + NAD <-> Enzyme N6-(lipoyl)lysine + NADH + H+  (cytosol)
   Genes: csh:Closa_1168 or gsa:FOC50_05850

16. Protein-N(pai)-phosphohistidine:sugar N(pai)-phosphotransferase (rxn06678_c), EC 2.7.1.69
   Salicin + Protein N-pros-phosphohistidine <-> Salicin-6P + Protein histidine  (cytosol)
   Genes: pbq:C3V37_00995 or cbe:Cbei_0699

17. Protein-N(pai)-phosphohistidine:sugar N(pai)-phosphotransferase (rxn15363_c), EC 2.7.1.69
   Protein N-pros-phosphohistidine + ALPHA-D-GLUCOSE <-> Protein histidine + 6-O-phosphonato-alpha-D-glucopyranose  (cytosol)
   Genes: pbq:C3V37_00995

18. Protein-N(pai)-phosphohistidine:sugar N(pai)-phosphotransferase (rxn06860_c), EC 2.7.1.69
   Ursin + Protein N-pros-phosphohistidine <-> Arbutin-6P + Protein histidine  (cytosol)
   Genes: pbq:C3V37_00995 or cbe:Cbei_0699

19. ATP:alpha-D-glucose 6-phosphotransferase (rxn38359_c), EC 2.7.1.1, 2.7.1.2
   ATP + ALPHA-D-GLUCOSE <-> 6-O-phosphonato-alpha-D-glucopyranose + ADP + H+  (cytosol)
   Genes: myl:C3E77_01360 or palb:EJC50_03035 or hsd:SD1D_1250 or pbh:AAW51_3022 or cdy:F3K33_24150 or masy:DPH57_25640 or lcr:LCRIS_00900 or cbe:Cbei_4565

20. RXN-6182 (rxn38399_c), EC 5.3.1.9
   6-O-phosphonato-alpha-D-glucopyranose <-> 6-O-phosphonato-beta-D-fructofuranose  (cytosol)
   Genes: smus:C7J88_10090

21. 6-phosphofructokinase (rxn38004_c), EC 2.7.1.11
   ATP + 6-O-phosphonato-beta-D-fructofuranose <-> ADP + H+ + 1,6-di-O-phosphonato-beta-D-fructofuranose  (cytosol)
   Genes: fma:FMG_1002 or apr:Apre_1588

22. 1,6-Diphosphofructose aldolase (rxn38097_c), EC 4.1.2.13
   1,6-di-O-phosphonato-beta-D-fructofuranose <-> Glycerone-phosphate + Glyceraldehyde3-phosphate  (cytosol)
   Genes: cbar:PATL70BA_0638

23. Triosephosphate Isomerase (rxn33035_c), EC 5.3.1.1
   Glyceraldehyde3-phosphate <-> Glycerone-phosphate  (cytosol)
   Genes: apr:Apre_0767

24. 3-phosphoglyceraldehyde dehydrogenase (rxn38113_c), EC 1.2.1.12, 1.2.1.59
   NAD + Phosphate + Glyceraldehyde3-phosphate <-> 1,3-Bisphospho-D-glycerate + NADH + H+  (cytosol)
   Genes: spoa:EQM13_12985 or jpo:G7058_01830

25. 3-PGK (rxn38257_c), EC 2.7.2.3
   ATP + 3-Phosphoglycerate <-> ADP + 1,3-Bisphospho-D-glycerate  (cytosol)
   Genes: aoe:Clos_0970

26. 2-Phospho-D-glycerate 2,3-phosphomutase (rxn35234_c), EC 5.4.2.1, 5.4.2.11, 5.4.2.12
   3-Phosphoglycerate <-> 2-Phospho-D-glycerate  (cytosol)
   Genes: seqi:A6J79_07920 or cazo:G3A45_03240

27. 14-3-2-protein (rxn37953_c), EC 4.2.1.11
   2-Phospho-D-glycerate <-> H2O + Phosphoenolpyruvate  (cytosol)
   Genes: gth:Geoth_0446

28. Alpha-D-Glucose-1-Phosphate Phosphohydrolase (rxn15095_c), EC 3.1.3.10
   H2O + Glucose-1-phosphate -> Phosphate + ALPHA-D-GLUCOSE  (cytosol)
   Genes: csq:CSCA_5298